Cardiolipin Biosynthesis CL(12:0/15:1(11Z)/16:1(11Z)/27:1(11Z)) (PW006985)

Organism: Saccharomyces cerevisiae S288C
Source: YMDB

Proteins:
Probable 1-acyl-sn-glycerol-3-phosphate acyltransferase (SLC1, YDL052C, P33333); Glycerol-3-phosphate O-acyltransferase 1 (GPT1, YBL011W, P32784); Glycerol-3-phosphate O-acyltransferase 2 (GPT2, YKR067W, P36148); Lysophospholipid acyltransferase (ALE1, YOR175C, Q08548); CDP-diacylglycerol--glycerol-3-phosphate 3-phosphatidyltransferase (PGS1, YCL004W, P25578); Phosphatidate cytidylyltransferase (CDS1, YBR029C, P38221); Cardiolipin synthase (CRD1, YDL142C, Q07560); Lipase 5 (TGL5, YOR081C, Q12043); Lipase 4 (TGL4, YKR089C, P36165); Phosphatidylglycerophosphatase GEP4, mitochondrial (GEP4, YHR100C, P38812); Taz1p (N1NWI7); Cld1p (N1P9W4); Mitochondrial distribution and morphology protein 35 (MDM35, YKL053C-A, O60200); Mitochondrial distribution and morphology protein 10 (MDM10, YAL010C, P18409); Maintenance of mitochondrial morphology protein 1 (MMM1, YLL006W, P41800); Mitochondrial distribution and morphology protein 34 (MDM34, YGL219C, P53083); Phosphatidate cytidylyltransferase, mitochondrial (TAM41, YGR046W, P53230); Protein UPS1, mitochondrial (UPS1, YLR193C, Q05776); Lysophosphatidic acid:oleoyl-CoA acyltransferase 1 (LOA1, YPR139C, Q06508); Mitochondrial distribution and morphology protein 12 (MDM12, YOL009C, Q92328)

Metabolites:
Coenzyme A; Glycerol 3-phosphate; Pyrophosphate; LPA(16:0/0:0); Cytidine triphosphate; Palmityl-CoA; Dihydroxyacetone phosphate; Cytidine monophosphate; NADPH; NADP; hexadec-2-enoyl-CoA; palmitoyl-CoA; hydron; water; phosphate; PA(16:0/16:1(9Z)); CL(12:0/15:1(11Z)/16:1(11Z)/27:1(11Z)); 1-MLCL(0:0/16:0/16:0/16:0); 2-MLCL(16:0/16:0/16:0/0:0); CDP-DG(12:0/15:1(11Z)); CDP-DG(16:1(11Z)/27:1(11Z)); PA(12:0/15:1(11Z)); PGP(16:0/16:0); PG(16:0/16:0); Glycerone phosphate

Reactions of these enzymes among the pathway's metabolites:
1. PA(12:0/15:1(11Z)) + Hydrogen Ion + Cytidine triphosphate => Pyrophosphate + CDP-DG(12:0/15:1(11Z)); enzyme: Phosphatidate cytidylyltransferase (CDS1), Phosphatidate cytidylyltransferase, mitochondrial (TAM41)
2. CDP-DG(12:0/15:1(11Z)) + Glycerol 3-phosphate => PGP(16:0/16:0) + Hydrogen Ion + Cytidine monophosphate; enzyme: CDP-diacylglycerol--glycerol-3-phosphate 3-phosphatidyltransferase (PGS1)
3. PGP(16:0/16:0) + water => phosphate + PG(16:0/16:0); enzyme: Phosphatidylglycerophosphatase GEP4, mitochondrial (GEP4)
4. PG(16:0/16:0) + CDP-DG(16:1(11Z)/27:1(11Z)) => Cytidine monophosphate + Hydrogen Ion + CL(12:0/15:1(11Z)/16:1(11Z)/27:1(11Z)); enzyme: Cardiolipin synthase (CRD1)
5. CL(12:0/15:1(11Z)/16:1(11Z)/27:1(11Z)) => 1-MLCL(0:0/16:0/16:0/16:0); enzyme: Cld1p (N1P9W4)
6. 2-MLCL(16:0/16:0/16:0/0:0) => CL(12:0/15:1(11Z)/16:1(11Z)/27:1(11Z)); enzyme: Taz1p (N1NWI7)